Pathway: Nucleotide metabolism - Carnobacterium maltaromaticum
KEGG pathway cml01232
Organism: Carnobacterium maltaromaticum (Prokaryotes > Bacteria > Bacilli > Carnobacterium)
Derived from the reference map by orthology, which does not show that the pathway is active here.
Class: Pathway map

Guanine ribonucleotide biosynthesis, IMP => GDP,GTP (module M00050, partly present):
1) IMP => Xanthosine 5'-phosphate. IMP + NAD+ + H2O <=> Xanthosine 5'-phosphate + NADH + H+ (R01130, EC 1.1.1.205). Catalysed by IMP dehydrogenase: guaB (BN424_199).
2) Xanthosine 5'-phosphate => GMP. ATP + Xanthosine 5'-phosphate + Ammonia <=> AMP + Diphosphate + GMP (R01230, EC 6.3.5.2). Catalysed by GMP synthase (glutamine-hydrolysing): guaA (BN424_2923). Alternatively: ATP + Xanthosine 5'-phosphate + L-Glutamine + H2O <=> AMP + Diphosphate + GMP + L-Glutamate (R01231, EC 6.3.5.2). Catalysed by GMP synthase (glutamine-hydrolysing): guaA.
3) GMP <=> GDP. ATP + GMP <=> ADP + GDP (R00332, EC 2.7.4.8). Catalysed by guanylate kinase: gmk (BN424_1453).
4) GDP <=> GTP. Reaction R00330. No gene is listed for this step.

Deoxyribonucleotide biosynthesis, ADP/GDP/CDP/UDP => dATP/dGTP/dCTP/dUTP (module M00053, partly present):
1) ADP => dADP. dADP + Thioredoxin disulfide + H2O <=> Thioredoxin + ADP (R02017, EC 1.17.4.1). Catalysed by ribonucleoside-diphosphate reductase alpha chain: nrdE (BN424_3362); ribonucleoside-diphosphate reductase beta chain: nrdF (BN424_3361).
2) dADP <=> dATP. Reaction R01137. No gene is listed for this step.
3) New starting compound: GDP => dGDP. dGDP + Thioredoxin disulfide + H2O <=> GDP + Thioredoxin (R02019, EC 1.17.4.1). Catalysed by ribonucleoside-diphosphate reductase alpha chain: nrdE; ribonucleoside-diphosphate reductase beta chain: nrdF.
4) dGDP <=> dGTP. Reaction R01857. No gene is listed for this step.
5) New starting compound: CDP => dCDP. dCDP + Thioredoxin disulfide + H2O <=> Thioredoxin + CDP (R02024, EC 1.17.4.1). Catalysed by ribonucleoside-diphosphate reductase alpha chain: nrdE; ribonucleoside-diphosphate reductase beta chain: nrdF.
6) dCDP <=> dCTP. Reaction R02326. No gene is listed for this step.
7) New starting compound: UDP <=> dUDP. dUDP + Thioredoxin disulfide + H2O <=> Thioredoxin + UDP (R02018, EC 1.17.4.1). Catalysed by ribonucleoside-diphosphate reductase alpha chain: nrdE; ribonucleoside-diphosphate reductase beta chain: nrdF.
8) dUDP <=> dUTP. Reaction R02331. No gene is listed for this step.

Pyrimidine deoxyribonucleotide biosynthesis, UDP => dTTP (module M00938, partly present):
1) UDP <=> dUDP. Reaction R02018 (nrdE, nrdF), as in step 7 of module M00053.
2) dUDP <=> dUTP. Reaction R02331. No gene is listed for this step.
3) dUTP => dUMP. dUTP + H2O <=> dUMP + Diphosphate (R02100, EC 3.6.1.23). Catalysed by dUTP diphosphatase: dut (BN424_318).
4) dUMP => dTMP. dUMP + 5,10-Methylenetetrahydrofolate <=> Dihydrofolate + dTMP (R02101, EC 2.1.1.45). Catalysed by thymidylate synthase: thyA (BN424_1584).
5) dTMP => dTDP. ATP + dTMP <=> ADP + dTDP (R02094, EC 2.7.4.9). Catalysed by dTMP kinase: tmk (BN424_3255).
6) dTDP <=> dTTP. Reaction R02093. No gene is listed for this step.

Adenine ribonucleotide biosynthesis, IMP => ADP,ATP (module M00049, partly present):
1) IMP => N6-(1,2-Dicarboxyethyl)-AMP. GTP + IMP + L-Aspartate <=> GDP + Orthophosphate + N6-(1,2-Dicarboxyethyl)-AMP (R01135, EC 6.3.4.4). Catalysed by adenylosuccinate synthase: purA (BN424_28).
2) N6-(1,2-Dicarboxyethyl)-AMP => AMP. N6-(1,2-Dicarboxyethyl)-AMP <=> Fumarate + AMP (R01083, EC 4.3.2.2). Catalysed by adenylosuccinate lyase: purB (BN424_854).
3) AMP <=> ADP. ATP + AMP <=> 2 ADP (R00127, EC 2.7.4.3). Catalysed by adenylate kinase: adk (BN424_3417).
4) ADP <=> ATP. Reaction R00331. No gene is listed for this step.

Pyrimidine ribonucleotide biosynthesis, UMP => UDP/UTP,CDP/CTP (module M00052, partly present):
1) UMP <=> UDP. ATP + UMP <=> ADP + UDP (R00158, EC 2.7.4.22). Catalysed by uridylate kinase: pyrH (BN424_1931).
2) UDP <=> UTP. Reaction R00156. No gene is listed for this step.
3) UTP => CTP. ATP + UTP + Ammonia <=> ADP + Orthophosphate + CTP (R00571, EC 6.3.4.2). Catalysed by CTP synthase: pyrG (BN424_2848). Alternatively: ATP + UTP + L-Glutamine + H2O <=> ADP + Orthophosphate + CTP + L-Glutamate (R00573, EC 6.3.4.2). Catalysed by CTP synthase: pyrG.
4) CTP <=> CDP. Reaction R00570. No gene is listed for this step.

Guanine ribonucleotide degradation, GMP => Urate (module M00959, partly present):
1) GMP => Guanosine. Reaction R01227. No gene is listed for this step.
2) Guanosine <=> Guanine. Guanosine + Orthophosphate <=> Guanine + alpha-D-Ribose 1-phosphate (R02147, EC 2.4.2.1). Catalysed by purine-nucleoside phosphorylase: punA (BN424_1525), punA (BN424_2814); purine-nucleoside phosphorylase: deoD (BN424_1592).
3) Guanine => Xanthine. Guanine + H2O <=> Xanthine + Ammonia (R01676, EC 3.5.4.3). Catalysed by guanine deaminase: BN424_3207.
4) Xanthine => Urate. Reaction R02103 or R02107. No gene is listed for this step.

Further reactions:
* Inosine <=> Hypoxanthine. Inosine + Orthophosphate <=> Hypoxanthine + alpha-D-Ribose 1-phosphate (R01863, EC 2.4.2.1). Catalysed by purine-nucleoside phosphorylase: punA; purine-nucleoside phosphorylase: deoD.
* Adenine <=> AMP. AMP + Diphosphate <=> Adenine + 5-Phospho-alpha-D-ribose 1-diphosphate (R00190, EC 2.4.2.7). Catalysed by adenine phosphoribosyltransferase: apt (BN424_1956).
* Adenine => Hypoxanthine. Adenine + H2O <=> Hypoxanthine + Ammonia (R01244, EC 3.5.4.2). Catalysed by adenine deaminase: ade (BN424_3497).
* Hypoxanthine => IMP. IMP + Diphosphate <=> Hypoxanthine + 5-Phospho-alpha-D-ribose 1-diphosphate (R01132, EC 2.4.2.8). Catalysed by hypoxanthine phosphoribosyltransferase: hpt (BN424_47), hpt (BN424_471).
* dGTP => Deoxyguanosine. dGTP + H2O <=> Deoxyguanosine + Triphosphate (R01856, EC 3.1.5.1). Catalysed by dGTPase: dgt (BN424_1072).
* Deoxyguanosine <=> Guanine. Deoxyguanosine + Orthophosphate <=> Guanine + 2-Deoxy-D-ribose 1-phosphate (R01969, EC 2.4.2.1). Catalysed by purine-nucleoside phosphorylase: punA; purine-nucleoside phosphorylase: deoD.
* Guanine => GMP. GMP + Diphosphate <=> Guanine + 5-Phospho-alpha-D-ribose 1-diphosphate (R01229, EC 2.4.2.22, 2.4.2.8). Catalysed by hypoxanthine phosphoribosyltransferase: hpt; xanthine phosphoribosyltransferase: xpt (BN424_847).
* dGMP <=> dGDP. ATP + dGMP <=> ADP + dGDP (R02090, EC 2.7.4.8). Catalysed by guanylate kinase: gmk.
* Cytosine => Uracil. Cytosine + H2O <=> Uracil + Ammonia (R00974, EC 3.5.4.1). Catalysed by cytosine/creatinine deaminase: atzC (BN424_1432).
* Uracil => UMP. UMP + Diphosphate <=> Uracil + 5-Phospho-alpha-D-ribose 1-diphosphate (R00966, EC 2.4.2.9). Catalysed by uracil phosphoribosyltransferase: upp (BN424_786); pyrimidine operon attenuation protein / uracil phosphoribosyltransferase: pyrR (BN424_1719).
* Uridine => UMP. ATP + Uridine <=> ADP + UMP (R00964, EC 2.7.1.48). Catalysed by uridine kinase: udk (BN424_1341).
* Uridine => UMP. GTP + Uridine <=> GDP + UMP (R00968, EC 2.7.1.48). Catalysed by uridine kinase: udk.
* Uridine <=> Uracil. Uridine + Orthophosphate <=> Uracil + alpha-D-Ribose 1-phosphate (R01876, EC 2.4.2.2). Catalysed by pyrimidine-nucleoside phosphorylase: pdp (BN424_2823).
* Cytidine => CMP. ATP + Cytidine <=> ADP + CMP (R00513, EC 2.7.1.48). Catalysed by uridine kinase: udk.
* CMP <=> CDP. ATP + CMP <=> ADP + CDP (R00512, EC 2.7.4.25). Catalysed by CMP/dCMP kinase: cmk (BN424_1538).
* Cytidine => CMP. GTP + Cytidine <=> GDP + CMP (R00517, EC 2.7.1.48). Catalysed by uridine kinase: udk.
* Cytidine => Uridine. Cytidine + H2O <=> Uridine + Ammonia (R01878, EC 3.5.4.5). Catalysed by cytidine deaminase: cdd (BN424_1764), cdd (BN424_2820).
* Cytidine <=> Cytosine. Cytidine + Orthophosphate <=> Cytosine + alpha-D-Ribose 1-phosphate (R02296, EC 2.4.2.2). Catalysed by pyrimidine-nucleoside phosphorylase: pdp.
* dCMP => dUMP. dCMP + H2O <=> dUMP + Ammonia (R01663, EC 3.5.4.12). Catalysed by dCMP deaminase: comEB (BN424_1392).
* dUMP => dUDP. ATP + dUMP <=> ADP + dUDP (R02098, EC 2.7.4.9). Catalysed by dTMP kinase: tmk.
* Deoxyuridine => dUMP. ATP + Deoxyuridine <=> ADP + dUMP (R02099, EC 2.7.1.21). Catalysed by thymidine kinase: tdk (BN424_781).
* dCMP <=> dCDP. ATP + dCMP <=> ADP + dCDP (R01665, EC 2.7.4.25). Catalysed by CMP/dCMP kinase: cmk.
* Deoxycytidine => Deoxyuridine. Deoxycytidine + H2O <=> Deoxyuridine + Ammonia (R02485, EC 3.5.4.5). Catalysed by cytidine deaminase: cdd.
* Thymidine => dTMP. ATP + Thymidine <=> ADP + dTMP (R01567, EC 2.7.1.21). Catalysed by thymidine kinase: tdk.
* Thymidine <=> Thymine. Thymidine + Orthophosphate <=> Thymine + 2-Deoxy-D-ribose 1-phosphate (R01570, EC 2.4.2.2). Catalysed by pyrimidine-nucleoside phosphorylase: pdp.
* dTTP => dTMP. dTTP + H2O <=> dTMP + Diphosphate (R11323, EC 3.6.1.-). Catalysed by nucleoside triphosphate pyrophosphatase: maf (BN424_2088).
* Adenosine <=> Adenine. Adenosine + Orthophosphate <=> Adenine + alpha-D-Ribose 1-phosphate (R01561, EC 2.4.2.1). Catalysed by purine-nucleoside phosphorylase: punA; purine-nucleoside phosphorylase: deoD.
* Xanthine => Xanthosine 5'-phosphate. Xanthosine 5'-phosphate + Diphosphate <=> Xanthine + 5-Phospho-alpha-D-ribose 1-diphosphate (R02142, EC 2.4.2.22, 2.4.2.8). Catalysed by hypoxanthine phosphoribosyltransferase: hpt; xanthine phosphoribosyltransferase: xpt.
* Xanthosine <=> Xanthine. Xanthosine + Orthophosphate <=> Xanthine + alpha-D-Ribose 1-phosphate (R02297, EC 2.4.2.1). Catalysed by purine-nucleoside phosphorylase: punA; purine-nucleoside phosphorylase: deoD.
* ATP => dATP. ATP + Formate <=> dATP + CO2 + H2O (R11634, EC 1.1.98.6). Catalysed by ribonucleoside-triphosphate reductase (formate): nrdD (BN424_1162).
* GTP => dGTP. GTP + Formate <=> dGTP + CO2 + H2O (R11633, EC 1.1.98.6). Catalysed by ribonucleoside-triphosphate reductase (formate): nrdD.
* UTP => UMP. UTP + H2O <=> UMP + Diphosphate (R00662, EC 3.6.1.-). Catalysed by nucleoside triphosphate pyrophosphatase: maf.
* UTP => dUTP. UTP + Formate <=> dUTP + CO2 + H2O (R11635, EC 1.1.98.6). Catalysed by ribonucleoside-triphosphate reductase (formate): nrdD.
* CTP => CMP. CTP + H2O <=> CMP + Diphosphate (R00515, EC 3.6.1.-). Catalysed by nucleoside triphosphate pyrophosphatase: maf.
* CTP => dCTP. CTP + Formate <=> dCTP + CO2 + H2O (R11636, EC 1.1.98.6). Catalysed by ribonucleoside-triphosphate reductase (formate): nrdD.
* Deoxyinosine <=> Hypoxanthine. Deoxyinosine + Orthophosphate <=> Hypoxanthine + 2-Deoxy-D-ribose 1-phosphate (R02748, EC 2.4.2.1). Catalysed by purine-nucleoside phosphorylase: punA; purine-nucleoside phosphorylase: deoD.
* dAMP <=> dADP. ATP + dAMP <=> ADP + dADP (R01547, EC 2.7.4.3). Catalysed by adenylate kinase: adk.
* Deoxyadenosine <=> Adenine. Deoxyadenosine + Orthophosphate <=> Adenine + 2-Deoxy-D-ribose 1-phosphate (R02557, EC 2.4.2.1). Catalysed by purine-nucleoside phosphorylase: punA; purine-nucleoside phosphorylase: deoD.
